Zeatin biosynthesis in Escherichia coli DEC10C
Subsystem of AGORA2 Escherichia coli DEC10C, a genome-scale metabolic model of Escherichia coli DEC10C, version 2.01. It holds 3 reactions and 3 genes.

1. 2-Isopentenyl-diphosphate:ATP delta2-isopentenyltransferase (2IPDPIPT)
   ATP + Dimethylallyl diphosphate + H+ ⇌ Isopentenyladenosine-5-triphosphate + Diphosphate  (cytosol)
   Genes: WP_000764731.1 or BD55_RS23085

2. O-Acetyl-L-serine acetate-lyase (adding N6-substituted adenine) (ASAL)
   O-Acetyl-L-serine + trans-Zeatin ⇌ Acetate + H+ + Lupinate  (cytosol)
   Genes: WP_001109199.1

3. 2-Isopentenyl-diphosphate:ADP delta2-isopentenyltransferase (IPDPIPT)
   ADP + Dimethylallyl diphosphate + H+ ⇌ Isopnetenyladenosine-5-diphosphate + Diphosphate  (cytosol)
   Genes: BD55_RS23085 or WP_000764731.1

Genes: WP_000764731.1, BD55_RS23085, WP_001109199.1